AGORA2 Porphyromonadaceae nov ERR2221201: Exchange/demand reaction
Organism: Porphyromonadaceae nov ERR2221201
76 reactions and 97 genes.
Reactions are grouped by the subsystem they have in other AGORA2 strains.

reaction | equation | compartment | EC | gene rule | PMID
Demand for ATP, Cytosolic | ATP + H2O → ADP + H+ + phosphate | cytoplasm | - | - | -
DNA replication | → DNA replication | cytoplasm | - | ERR2221201.contigs.RAST.CDS.633 and ERR2221201.contigs.RAST.CDS.2172 and ERR2221201.contigs.RAST.CDS.2364 and ERR2221201.contigs.RAST.CDS.812 and ERR2221201.contigs.RAST.CDS.202 and (ERR2221201.contigs.RAST.CDS.1515 or ERR2221201.contigs.RAST.CDS.331 or ERR2221201.contigs.RAST.CDS.1514 or ERR2221201.contigs.RAST.CDS.2077) and unknown genes and ERR2221201.contigs.RAST.CDS.2090 and ERR2221201.contigs.RAST.CDS.2050 and ERR2221201.contigs.RAST.CDS.635 and ERR2221201.contigs.RAST.CDS.615 and unknown genes and ERR2221201.contigs.RAST.CDS.1652 and ERR2221201.contigs.RAST.CDS.1086 and ERR2221201.contigs.RAST.CDS.1172 and ERR2221201.contigs.RAST.CDS.877 and ERR2221201.contigs.RAST.CDS.2337 and unknown genes and ERR2221201.contigs.RAST.CDS.1840 | -
Protein biosynthesis | → Protein biosynthesis | cytoplasm | - | ERR2221201.contigs.RAST.CDS.160 and ERR2221201.contigs.RAST.CDS.2045 and ERR2221201.contigs.RAST.CDS.963 and ERR2221201.contigs.RAST.CDS.1922 and ERR2221201.contigs.RAST.CDS.1072 and ERR2221201.contigs.RAST.CDS.976 and ERR2221201.contigs.RAST.CDS.1012 and ERR2221201.contigs.RAST.CDS.1054 and ERR2221201.contigs.RAST.CDS.2878 and ERR2221201.contigs.RAST.CDS.984 and ERR2221201.contigs.RAST.CDS.1032 and ERR2221201.contigs.RAST.CDS.977 and ERR2221201.contigs.RAST.CDS.1632 and unknown gene and ERR2221201.contigs.RAST.CDS.982 and unknown genes and ERR2221201.contigs.RAST.CDS.1976 and ERR2221201.contigs.RAST.CDS.985 and ERR2221201.contigs.RAST.CDS.991 and ERR2221201.contigs.RAST.CDS.971 and ERR2221201.contigs.RAST.CDS.918 and ERR2221201.contigs.RAST.CDS.1034 and ERR2221201.contigs.RAST.CDS.2687 and ERR2221201.contigs.RAST.CDS.964 and ERR2221201.contigs.RAST.CDS.980 and ERR2221201.contigs.RAST.CDS.509 and ERR2221201.contigs.RAST.CDS.992 and ERR2221201.contigs.RAST.CDS.1978 and ERR2221201.contigs.RAST.CDS.7 and ERR2221201.contigs.RAST.CDS.1059 and ERR2221201.contigs.RAST.CDS.2848 and ERR2221201.contigs.RAST.CDS.313 and ERR2221201.contigs.RAST.CDS.2686 and ERR2221201.contigs.RAST.CDS.52 and ERR2221201.contigs.RAST.CDS.990 and ERR2221201.contigs.RAST.CDS.10 and ERR2221201.contigs.RAST.CDS.2145 and ERR2221201.contigs.RAST.CDS.510 and ERR2221201.contigs.RAST.CDS.986 and ERR2221201.contigs.RAST.CDS.981 and ERR2221201.contigs.RAST.CDS.974 and ERR2221201.contigs.RAST.CDS.2502 and ERR2221201.contigs.RAST.CDS.921 and ERR2221201.contigs.RAST.CDS.518 and ERR2221201.contigs.RAST.CDS.1569 and ERR2221201.contigs.RAST.CDS.318 and ERR2221201.contigs.RAST.CDS.972 and ERR2221201.contigs.RAST.CDS.630 and ERR2221201.contigs.RAST.CDS.970 and ERR2221201.contigs.RAST.CDS.995 and ERR2221201.contigs.RAST.CDS.1977 and ERR2221201.contigs.RAST.CDS.969 and ERR2221201.contigs.RAST.CDS.973 and ERR2221201.contigs.RAST.CDS.968 and ERR2221201.contigs.RAST.CDS.978 and ERR2221201.contigs.RAST.CDS.2720 and ERR2221201.contigs.RAST.CDS.623 and ERR2221201.contigs.RAST.CDS.1459 and ERR2221201.contigs.RAST.CDS.979 and ERR2221201.contigs.RAST.CDS.1631 and unknown gene and ERR2221201.contigs.RAST.CDS.1033 and ERR2221201.contigs.RAST.CDS.2262 and ERR2221201.contigs.RAST.CDS.993 and unknown gene and ERR2221201.contigs.RAST.CDS.967 and ERR2221201.contigs.RAST.CDS.9 and ERR2221201.contigs.RAST.CDS.966 and ERR2221201.contigs.RAST.CDS.983 and ERR2221201.contigs.RAST.CDS.2323 and ERR2221201.contigs.RAST.CDS.2884 and unknown gene and ERR2221201.contigs.RAST.CDS.975 and ERR2221201.contigs.RAST.CDS.437 and ERR2221201.contigs.RAST.CDS.511 and ERR2221201.contigs.RAST.CDS.1483 | -
RNA transcription | → RNA transcription | cytoplasm | - | ERR2221201.contigs.RAST.CDS.994 and ERR2221201.contigs.RAST.CDS.68 and ERR2221201.contigs.RAST.CDS.698 and unknown genes and ERR2221201.contigs.RAST.CDS.508 and unknown gene and ERR2221201.contigs.RAST.CDS.778 and ERR2221201.contigs.RAST.CDS.1042 and unknown gene and ERR2221201.contigs.RAST.CDS.507 and unknown genes | -
Boundary reactions, cytoplasm, leaves the system: 4-Hydroxy-benzyl alcohol; 5-deoxyribose.
Boundary reactions, cytoplasm, both ways: 4,5-dihydroxy-2,3-pentanedione; Produced biomass.
Boundary reactions, extracellular, both ways: meso-2,6-Diaminoheptanedioate; Acetate; Adenosine; Adenosylcobalamin; L-arabinose; Arabinotriose; L-arginine; benzoate; Benzamide; calcium(2+); Cob(I)alamin; Cob(II)alamin; L-cysteinylglycine; Chloride; Carbon dioxide; Co2+; chromate; Cu2+; Cytidine; 2-deoxyadenosine; Deoxycytidine; laurate; Deoxyguanosine; Deoxyinosine; Deoxyuridine; Fe2+; Fe3+; Folate; Formate; galactitol; D-Galacturonate; D-glucuronate; L-glutamate; Glycerol; Glycerol 3-phosphate; Guanosine; Oxidized glutathione; proton; Water; Inosine; potassium; L-leucine; L-lysine; magnesium; Mn2+; Menaquinone 7; Nitrous oxide; Sodium; Ammonium; Nitric oxide; O2; octadecanoate (n-C18:0); Protoheme; hydrogenphosphate; Diphosphate; Putrescine; L-serine; Siroheme; sulfate; Spermidine; Succinate; L-threonine; Thymidine; L-tryptophan; tetradecanoate (n-C14:0); Uridine; aldehydo-D-xylose; Zinc.

Genes: ERR2221201.contigs.RAST.CDS.633, ERR2221201.contigs.RAST.CDS.2172, ERR2221201.contigs.RAST.CDS.2364, ERR2221201.contigs.RAST.CDS.812, ERR2221201.contigs.RAST.CDS.202, ERR2221201.contigs.RAST.CDS.1515, ERR2221201.contigs.RAST.CDS.331, ERR2221201.contigs.RAST.CDS.1514, ERR2221201.contigs.RAST.CDS.2077, ERR2221201.contigs.RAST.CDS.2090, ERR2221201.contigs.RAST.CDS.2050, ERR2221201.contigs.RAST.CDS.635, ERR2221201.contigs.RAST.CDS.615, ERR2221201.contigs.RAST.CDS.1652, ERR2221201.contigs.RAST.CDS.1086, ERR2221201.contigs.RAST.CDS.1172, ERR2221201.contigs.RAST.CDS.877, ERR2221201.contigs.RAST.CDS.2337, ERR2221201.contigs.RAST.CDS.1840, ERR2221201.contigs.RAST.CDS.160, ERR2221201.contigs.RAST.CDS.2045, ERR2221201.contigs.RAST.CDS.963, ERR2221201.contigs.RAST.CDS.1922, ERR2221201.contigs.RAST.CDS.1072, ERR2221201.contigs.RAST.CDS.976, ERR2221201.contigs.RAST.CDS.1012, ERR2221201.contigs.RAST.CDS.1054, ERR2221201.contigs.RAST.CDS.2878, ERR2221201.contigs.RAST.CDS.984, ERR2221201.contigs.RAST.CDS.1032, ERR2221201.contigs.RAST.CDS.977, ERR2221201.contigs.RAST.CDS.1632, ERR2221201.contigs.RAST.CDS.982, ERR2221201.contigs.RAST.CDS.1976, ERR2221201.contigs.RAST.CDS.985, ERR2221201.contigs.RAST.CDS.991, ERR2221201.contigs.RAST.CDS.971, ERR2221201.contigs.RAST.CDS.918, ERR2221201.contigs.RAST.CDS.1034, ERR2221201.contigs.RAST.CDS.2687, ERR2221201.contigs.RAST.CDS.964, ERR2221201.contigs.RAST.CDS.980, ERR2221201.contigs.RAST.CDS.509, ERR2221201.contigs.RAST.CDS.992, ERR2221201.contigs.RAST.CDS.1978, ERR2221201.contigs.RAST.CDS.7, ERR2221201.contigs.RAST.CDS.1059, ERR2221201.contigs.RAST.CDS.2848, ERR2221201.contigs.RAST.CDS.313, ERR2221201.contigs.RAST.CDS.2686, ERR2221201.contigs.RAST.CDS.52, ERR2221201.contigs.RAST.CDS.990, ERR2221201.contigs.RAST.CDS.10, ERR2221201.contigs.RAST.CDS.2145, ERR2221201.contigs.RAST.CDS.510, ERR2221201.contigs.RAST.CDS.986, ERR2221201.contigs.RAST.CDS.981, ERR2221201.contigs.RAST.CDS.974, ERR2221201.contigs.RAST.CDS.2502, ERR2221201.contigs.RAST.CDS.921, ERR2221201.contigs.RAST.CDS.518, ERR2221201.contigs.RAST.CDS.1569, ERR2221201.contigs.RAST.CDS.318, ERR2221201.contigs.RAST.CDS.972, ERR2221201.contigs.RAST.CDS.630, ERR2221201.contigs.RAST.CDS.970, ERR2221201.contigs.RAST.CDS.995, ERR2221201.contigs.RAST.CDS.1977, ERR2221201.contigs.RAST.CDS.969, ERR2221201.contigs.RAST.CDS.973, ERR2221201.contigs.RAST.CDS.968, ERR2221201.contigs.RAST.CDS.978, ERR2221201.contigs.RAST.CDS.2720, ERR2221201.contigs.RAST.CDS.623, ERR2221201.contigs.RAST.CDS.1459, ERR2221201.contigs.RAST.CDS.979, ERR2221201.contigs.RAST.CDS.1631, ERR2221201.contigs.RAST.CDS.1033, ERR2221201.contigs.RAST.CDS.2262, ERR2221201.contigs.RAST.CDS.993, ERR2221201.contigs.RAST.CDS.967, ERR2221201.contigs.RAST.CDS.9, ERR2221201.contigs.RAST.CDS.966, ERR2221201.contigs.RAST.CDS.983, ERR2221201.contigs.RAST.CDS.2323, ERR2221201.contigs.RAST.CDS.2884, ERR2221201.contigs.RAST.CDS.975, ERR2221201.contigs.RAST.CDS.437, ERR2221201.contigs.RAST.CDS.511, ERR2221201.contigs.RAST.CDS.1483, ERR2221201.contigs.RAST.CDS.994, ERR2221201.contigs.RAST.CDS.68, ERR2221201.contigs.RAST.CDS.698, ERR2221201.contigs.RAST.CDS.508, ERR2221201.contigs.RAST.CDS.778, ERR2221201.contigs.RAST.CDS.1042, ERR2221201.contigs.RAST.CDS.507